Cardiolipin Biosynthesis CL(12:0/18:0/18:0/22:0) (PW192784)

Organism: Homo sapiens
Category: Metabolic

Summary
Cardiolipin (CL) is an important component of the inner mitochondrial membrane where it constitutes about 20% of the total lipid composition. It is essential for the optimal function of numerous enzymes that are involved in mitochondrial energy metabolism (Wikipedia). Cardiolipin biosynthesis occurs mainly in the mitochondria, but there also exists an alternative synthesis route for CDP-diacylglycerol that takes place in the endoplasmic reticulum. This second route may supplement this pathway. All membrane-localized enzymes are coloured dark green in the image. First, dihydroxyacetone phosphate (or glycerone phosphate) from glycolysis is used by the cytosolic enzyme glycerol-3-phosphate dehydrogenase [NAD(+)] to synthesize sn-glycerol 3-phosphate. Second, the mitochondrial outer membrane enzyme glycerol-3-phosphate acyltransferase esterifies an acyl-group to the sn-1 position of sn-glycerol 3-phosphate to form 1-acyl-sn-glycerol 3-phosphate (lysophosphatidic acid or LPA). Third, the enzyme 1-acyl-sn-glycerol-3-phosphate acyltransferase converts LPA into phosphatidic acid (PA or 1,2-diacyl-sn-glycerol 3-phosphate) by esterifying an acyl-group to the sn-2 position of the glycerol backbone. PA is then transferred to the inner mitochondrial membrane to continue cardiolipin synthesis. Fourth, magnesium-dependent phosphatidate cytidylyltransferase catalyzes the conversion of PA into CDP-diacylglycerol. Fifth, CDP-diacylglycerol--glycerol-3-phosphate 3-phosphatidyltransferase synthesizes phosphatidylglycerophosphate (PGP). Sixth, phosphatidylglycerophosphatase and protein-tyrosine phosphatase dephosphorylates PGP to form phosphatidylglycerol (PG). Last, cardiolipin synthase catalyzes the synthesis of cardiolipin by transferring a phosphatidyl group from a second CDP-diacylglycerol to PG. It requires a divalent metal cation cofactor.

Reactions among these elements
1. Dihydroxyacetone phosphate + NADH => Glycerol 3-phosphate + NAD; catalyst: Glycerol-3-phosphate dehydrogenase [NAD(+)], cytoplasmic (GPD1)
2. Lauroyl-CoA + Glycerol 3-phosphate => Coenzyme A + LysoPA(12:0/0:0); catalyst: Glycerol-3-phosphate acyltransferase (GPAM), glycerol-3-phosphate acyltransferase

Proteins
Glycerol-3-phosphate dehydrogenase [NAD(+)], cytoplasmic (GPD1, P21695); 1-Acyl-sn-glycerol-3-phosphate acyltransferase epsilon (AGPAT5, Q9NUQ2); Phosphatidate cytidylyltransferase 2 (CDS2, O95674); CDP-diacylglycerol--glycerol-3-phosphate 3-phosphatidyltransferase, mitochondrial (PGS1, Q32NB8); Phosphatidylglycerophosphatase and protein-tyrosine phosphatase 1 (PTPMT1, Q8WUK0); Cardiolipin synthase (CRLS1, Q9UJA2); Glycerol-3-phosphate acyltransferase

Genes in the diagram
GPAM

Metabolites
CDP-DG(12:0/18:0); CDP-DG(18:0/22:0); CL(12:0/18:0/18:0/22:0); Coenzyme A; Cytidine monophosphate; Cytidine triphosphate; Dihydroxyacetone phosphate; Glycerol 3-phosphate; Hydrogen Ion; Lauroyl-CoA; LysoPA(12:0/0:0); NAD; NADH; PA(12:0/18:0); PG(16:0/16:0); PGP(12:0/18:0); Phosphate; Pyrophosphate; Stearoyl-CoA; Water

References
PMID 16678169, PMID 21173190, PMID 22409430, PMID 18238778